One subsystem of blankName (saracardoso/Metabolic_Models), a genome-scale metabolic model of Homo sapiens: 49 reactions and 16 genes.

1. MAR08275, EC 2.4.1.206
   LacCer pool + UDP-N-acetylglucosamine => H+ + lc3Cer + UDP  (Golgi apparatus)
   Genes: B3GNT5

2. MAR08276, EC 2.4.1.-
   lc3Cer + UDP-galactose => H+ + lc4Cer + UDP  (Golgi apparatus)
   Genes: B3GALT5 Closed in the default model.

3. MAR08262, EC 2.4.1.69
   GDP-L-fucose + lc4Cer => GDP + H+ + type I H glycolipid  (Golgi apparatus)
   Genes: FUT1 or FUT2 Closed in the default model.

4. MAR08263
   type I H glycolipid + UDP-N-acetyl-D-galactosamine => H+ + type I A glycolipid + UDP  (Golgi apparatus)
   Genes: ABO Closed in the default model.

5. MAR08264, EC 2.4.1.65
   GDP-L-fucose + type I A glycolipid => fucacgalfucgalacglcgalgluside heparan sulfate + GDP + H+  (Golgi apparatus)
   Genes: FUT5 or FUT6 or FUT3 Closed in the default model.

6. MAR08267, EC 2.4.1.40
   type I H glycolipid + UDP-galactose => H+ + type I B glycolipid + UDP  (Golgi apparatus)
   Genes: ABO Closed in the default model.

7. MAR08268, EC 2.4.1.65
   GDP-L-fucose + type I B glycolipid => fucgalfucgalacglcgalgluside heparan sulfate + GDP + H+  (Golgi apparatus)
   Genes: FUT5 or FUT6 or FUT3 Closed in the default model.

8. MAR08271, EC 2.4.1.65
   GDP-L-fucose + type I H glycolipid => GDP + glycolipid + H+  (Golgi apparatus)
   Genes: FUT5 or FUT6 or FUT3 Closed in the default model.

9. Fucosyltransferase 3 (Galactoside 3 (4)-L-Fucosyltransferase, Lewis Blood Group Included) 1, EC 2.4.1.65
   GDP-L-fucose + type I H glycolipid => GDP + H+ + Leb Glycolipid  (Golgi apparatus)
   Genes: FUT3
   Evidence: PMID 12424536, 12493760, 1977660 Closed in the default model.

10. MAR08318, EC 2.4.99.6
   CMP-N-acetylneuraminate + lc4Cer => acngalacglcgalgluside heparan sulfate + CMP + H+  (Golgi apparatus)
   Genes: ST3GAL4 or ST3GAL3 Closed in the default model.

11. MAR08319
   acngalacglcgalgluside heparan sulfate + GDP-L-fucose => GDP + H+ + IV3Neu5Ac,III4Fuc-Lc4Cer  (Golgi apparatus)
   Genes: FUT3 Closed in the default model.

12. MAR08277, EC 2.4.1.-
   lc3Cer + UDP-galactose => H+ + lactoneotetraosylceramide + UDP  (Golgi apparatus)
   Genes: B3GNT3

13. MAR08278, EC 2.4.1.-
   lactoneotetraosylceramide + UDP-N-acetylglucosamine => H+ + nLc5Cer + UDP  (Golgi apparatus)
   Genes: B3GNT2

14. MAR08279, EC 2.4.1.-
   nLc5Cer [Golgi apparatus] + UDP-galactose [Golgi apparatus] => H+ [Golgi apparatus] + nLc6Cer [cytosol] + UDP [Golgi apparatus]
   Genes: B3GNT3 Closed in the default model.

15. UDP-GlcNac:Betagal Beta-1, 3-N-Acetylglucosaminyltransferase 3, Golgi Apparatus
   nLc5Cer + UDP-galactose => H+ + nLc6Cer + UDP  (Golgi apparatus)
   Genes: B3GNT3
   Evidence: PMID 10072769

16. MAR08291, EC 2.4.1.69
   GDP-L-fucose + nLc6Cer => GDP + H+ + VI2Fuc-nLc6  (Golgi apparatus)
   Genes: FUT1 or FUT2 Closed in the default model.

17. MAR08292, EC 2.4.1.40
   UDP-N-acetyl-D-galactosamine + VI2Fuc-nLc6 => acgalfucgalacglcgal14acglcgalgluside heparan sulfate + H+ + UDP  (Golgi apparatus)
   Genes: ABO Closed in the default model.

18. MAR08293, EC 2.4.1.-
   acgalfucgalacglcgal14acglcgalgluside heparan sulfate + UDP-galactose => galacgalfucgalacglcgal14acglcgalgluside heparan sulfate + H+ + UDP  (Golgi apparatus)
   Genes: B3GNT3 Closed in the default model.

19. MAR08294, EC 2.4.1.69
   galacgalfucgalacglcgal14acglcgalgluside heparan sulfate + GDP-L-fucose => fucgalacgalfucgalacglcgal14acglcgalgluside heparan sulfate + GDP + H+  (Golgi apparatus)
   Genes: FUT1 or FUT2 Closed in the default model.

20. MAR08295, EC 2.4.1.40
   fucgalacgalfucgalacglcgal14acglcgalgluside heparan sulfate + UDP-N-acetyl-D-galactosamine => H+ + type IIIAb + UDP  (Golgi apparatus)
   Genes: ABO Closed in the default model.

21. MAR08298, EC 2.4.1.40
   UDP-galactose + VI2Fuc-nLc6 => galfucgalacglcgal14acglcgalgluside heparan sulfate + H+ + UDP  (Golgi apparatus)
   Genes: ABO Closed in the default model.

22. MAR08330, EC 2.4.1.-
   GDP-L-fucose + VI2Fuc-nLc6 => fucfucgalacglcgal14acglcgalgluside heparan sulfate + GDP + H+  (Golgi apparatus)
   Genes: FUT9 Closed in the default model.

23. MAR08331, EC 2.4.1.-
   fucfucgalacglcgal14acglcgalgluside heparan sulfate + GDP-L-fucose => fucfucfucgalacglcgal14acglcgalgluside heparan sulfate + GDP + H+  (Golgi apparatus)
   Genes: FUT9 Closed in the default model.

24. MAR08305
   nLc6Cer + UDP-N-acetylglucosamine => H+ + nLc7Cer + UDP  (Golgi apparatus)
   Genes: B3GNT2

25. MAR08306, EC 2.4.1.-
   nLc7Cer + UDP-galactose => H+ + nLc8Cer + UDP  (Golgi apparatus)
   Genes: B3GNT3

26. MAR08307, EC 2.4.1.-
   GDP-L-fucose + nLc8Cer => fucgalacglc13galacglcgal14acglcgalgluside heparan sulfate + GDP + H+  (Golgi apparatus)
   Genes: FUT9

27. MAR08308, EC 2.4.1.-
   fucgalacglc13galacglcgal14acglcgalgluside heparan sulfate + GDP-L-fucose => fucfucgalacglc13galacglcgal14acglcgalgluside heparan sulfate + GDP + H+  (Golgi apparatus)
   Genes: FUT9

28. MAR08309, EC 2.4.1.-
   fucfucgalacglc13galacglcgal14acglcgalgluside heparan sulfate + GDP-L-fucose => fucfucfucgalacglc13galacglcgal14acglcgalgluside heparan sulfate + GDP + H+  (Golgi apparatus)
   Genes: FUT9

29. MAR08316, EC 2.4.1.150
   nLc6Cer + UDP-N-acetylglucosamine => G00077 + H+ + UDP  (Golgi apparatus)
   Genes: GCNT2 Closed in the default model.

30. MAR08317, EC 2.4.1.-
   G00077 [Golgi apparatus] + UDP-galactose [Golgi apparatus] => H+ [cytosol] + iso-nLc8Cer [cytosol] + UDP [Golgi apparatus]
   Genes: B3GNT3 Closed in the default model.

31. UDP-GlcNac:Betagal Beta-1, 3-N-Acetylglucosaminyltransferase 3, Golgi Apparatus
   G00077 + UDP-galactose => H+ + UDP + I-Antigen  (Golgi apparatus)
   Genes: B3GNT3
   Evidence: PMID 10072769 Closed in the default model.

32. Galactoside 2-Alpha-L-Fucosyltransferase 1, EC 2.4.1.69
   2 GDP-L-fucose + I-Antigen => fucfucgalacglcgalacglcgal14acglcgalgluside heparan sulfate + 2 GDP + 2 H+  (Golgi apparatus)
   Genes: FUT1
   Evidence: PMID 2118655 Closed in the default model.

33. MAR08302, EC 2.4.1.40
   fucfucgalacglcgalacglcgal14acglcgalgluside heparan sulfate + 2 UDP-galactose => galgalfucfucgalacglcgalacglcgal14acglcgalgluside heparan sulfate + 2 H+ + 2 UDP  (Golgi apparatus)
   Genes: ABO Closed in the default model.

34. MAR08332, EC 2.4.1.-
   GDP-L-fucose + nLc6Cer => GDP + H+ + V3Fuc-nLc6Cer  (Golgi apparatus)
   Genes: FUT9 Closed in the default model.

35. MAR08333, EC 2.4.1.-
   GDP-L-fucose + V3Fuc-nLc6Cer => fucfuc132galacglcgal14acglcgalgluside heparan sulfate + GDP + H+  (Golgi apparatus)
   Genes: FUT9 Closed in the default model.

36. MAR08334, EC 2.4.1.-
   GDP-L-fucose + nLc6Cer => GDP + H+ + III3Fuc-nLc6Cer  (Golgi apparatus)
   Genes: FUT9 Closed in the default model.

37. MAR08337, EC 2.4.99.10
   CMP-N-acetylneuraminate + nLc6Cer => CMP + H+ + VI3NeuAc-nLc6Cer  (Golgi apparatus)
   Genes: ST3GAL6 Closed in the default model.

38. MAR08280, EC 2.4.1.69
   GDP-L-fucose + lactoneotetraosylceramide => GDP + H+ + type II H glycolipid  (Golgi apparatus)
   Genes: FUT1 or FUT2 Closed in the default model.

39. MAR08281, EC 2.4.1.40
   type II H glycolipid + UDP-galactose => galfuc12gal14acglcgalgluside heparan sulfate + H+ + UDP  (Golgi apparatus)
   Genes: ABO Closed in the default model.

40. MAR08284, EC 2.4.1.40
   type II H glycolipid + UDP-N-acetyl-D-galactosamine => acgalfuc12gal14acglcgalgluside heparan sulfate + H+ + UDP  (Golgi apparatus)
   Genes: ABO Closed in the default model.

41. MAR08285, EC 2.4.1.-
   acgalfuc12gal14acglcgalgluside heparan sulfate + UDP-galactose => galacgalfuc12gal14acglcgalgluside heparan sulfate + H+ + UDP  (Golgi apparatus)
   Genes: B3GNT3 Closed in the default model.

42. MAR08286, EC 2.4.1.69
   galacgalfuc12gal14acglcgalgluside heparan sulfate + GDP-L-fucose => GDP + H+ + type III H glycolipid  (Golgi apparatus)
   Genes: FUT1 or FUT2 Closed in the default model.

43. MAR08288, EC 2.4.1.40
   type III H glycolipid + UDP-N-acetyl-D-galactosamine => H+ + type III A glycolipid + UDP  (Golgi apparatus)
   Genes: ABO Closed in the default model.

44. MAR08287, EC 2.4.1.-
   GDP-L-fucose + type II H glycolipid => GDP + glycolipid + H+  (Golgi apparatus)
   Genes: FUT9 Closed in the default model.

45. Alpha- (1, 3)-Fucosyltransferase, EC 2.4.1.152
   GDP-L-fucose + type II H glycolipid => GDP + H+ + Ley Glycolipid  (Golgi apparatus)
   Genes: FUT9
   Evidence: PMID 10386598 Closed in the default model.

46. MAR08322, EC 2.4.1.-
   GDP-L-fucose + lactoneotetraosylceramide => GDP + H+ + lacto-N-fucopentaosyl-III-ceramide  (Golgi apparatus)
   Genes: FUT9 Closed in the default model.

47. MAR08325, EC 2.4.99.10
   CMP-N-acetylneuraminate + lactoneotetraosylceramide => CMP + H+ + sialyl-3-paragloboside  (Golgi apparatus)
   Genes: ST3GAL6 Closed in the default model.

48. MAR08326, EC 2.4.1.-
   GDP-L-fucose + sialyl-3-paragloboside => GDP + H+ + IV3NeuAc,III3Fuc-nLc4Cer  (Golgi apparatus)
   Genes: FUT9 Closed in the default model.

49. MAR08327, EC 2.4.99.-
   CMP-N-acetylneuraminate + sialyl-3-paragloboside => 3,8-LD1 + CMP + H+  (Golgi apparatus)
   Genes: ST8SIA5 Closed in the default model.

Genes: FUT1, FUT2, ABO, FUT5, FUT6, FUT3, B3GNT5, B3GALT5, B3GNT3, B3GNT2, FUT9, GCNT2, ST3GAL4, ST3GAL3, ST3GAL6, ST8SIA5

Subsystem: Blood group biosynthesis